The Consensus Genome-Scale Metabolic Model of Yeast (SysBioChalmers/overflow): Glycerophospholipid metabolism (part 3 of 9)
Organism: Saccharomyces cerevisiae S288C
715 reactions and 32 genes.

187. CDP-diacylglycerol synthase (1-16:1, 2-16:1), ER membrane (reversible) (r_2433_REV), EC 2.7.7.41
   1.61382 prot_P38221 [cytoplasm] + diphosphate [endoplasmic reticulum membrane] + CDP-diacylglycerol (1-16:1, 2-16:1) [endoplasmic reticulum membrane] -> H+ [endoplasmic reticulum membrane] + phosphatidate (1-16:1, 2-16:1) [endoplasmic reticulum membrane] + CTP [endoplasmic reticulum membrane]
   Genes: CDS1
   Evidence: PMID 22345606

188. CDP-diacylglycerol synthase (1-18:0, 2-16:1), ER membrane (r_2434), EC 2.7.7.41
   1.61382 prot_P38221 [cytoplasm] + H+ [endoplasmic reticulum membrane] + phosphatidate (1-18:0, 2-16:1) [endoplasmic reticulum membrane] + CTP [endoplasmic reticulum membrane] -> diphosphate [endoplasmic reticulum membrane] + CDP-diacylglycerol (1-18:0, 2-16:1) [endoplasmic reticulum membrane]
   Genes: CDS1
   Evidence: PMID 22345606

189. CDP-diacylglycerol synthase (1-18:0, 2-16:1), ER membrane (reversible) (r_2434_REV), EC 2.7.7.41
   1.61382 prot_P38221 [cytoplasm] + diphosphate [endoplasmic reticulum membrane] + CDP-diacylglycerol (1-18:0, 2-16:1) [endoplasmic reticulum membrane] -> H+ [endoplasmic reticulum membrane] + phosphatidate (1-18:0, 2-16:1) [endoplasmic reticulum membrane] + CTP [endoplasmic reticulum membrane]
   Genes: CDS1
   Evidence: PMID 22345606

190. CDP-diacylglycerol synthase (1-18:1, 2-16:1), ER membrane (r_2435), EC 2.7.7.41
   1.61382 prot_P38221 [cytoplasm] + H+ [endoplasmic reticulum membrane] + phosphatidate (1-18:1, 2-16:1) [endoplasmic reticulum membrane] + CTP [endoplasmic reticulum membrane] -> diphosphate [endoplasmic reticulum membrane] + CDP-diacylglycerol (1-18:1, 2-16:1) [endoplasmic reticulum membrane]
   Genes: CDS1
   Evidence: PMID 22345606

191. CDP-diacylglycerol synthase (1-18:1, 2-16:1), ER membrane (reversible) (r_2435_REV), EC 2.7.7.41
   1.61382 prot_P38221 [cytoplasm] + diphosphate [endoplasmic reticulum membrane] + CDP-diacylglycerol (1-18:1, 2-16:1) [endoplasmic reticulum membrane] -> H+ [endoplasmic reticulum membrane] + phosphatidate (1-18:1, 2-16:1) [endoplasmic reticulum membrane] + CTP [endoplasmic reticulum membrane]
   Genes: CDS1
   Evidence: PMID 22345606

192. CDP-diacylglycerol synthase (1-16:0, 2-18:1), ER membrane (r_2436), EC 2.7.7.41
   1.61382 prot_P38221 [cytoplasm] + H+ [endoplasmic reticulum membrane] + phosphatidate (1-16:0, 2-18:1) [endoplasmic reticulum membrane] + CTP [endoplasmic reticulum membrane] -> diphosphate [endoplasmic reticulum membrane] + CDP-diacylglycerol (1-16:0, 2-18:1) [endoplasmic reticulum membrane]
   Genes: CDS1
   Evidence: PMID 22345606

193. CDP-diacylglycerol synthase (1-16:0, 2-18:1), ER membrane (reversible) (r_2436_REV), EC 2.7.7.41
   1.61382 prot_P38221 [cytoplasm] + diphosphate [endoplasmic reticulum membrane] + CDP-diacylglycerol (1-16:0, 2-18:1) [endoplasmic reticulum membrane] -> H+ [endoplasmic reticulum membrane] + phosphatidate (1-16:0, 2-18:1) [endoplasmic reticulum membrane] + CTP [endoplasmic reticulum membrane]
   Genes: CDS1
   Evidence: PMID 22345606

194. CDP-diacylglycerol synthase (1-16:1, 2-18:1), ER membrane (r_2437), EC 2.7.7.41
   1.61382 prot_P38221 [cytoplasm] + H+ [endoplasmic reticulum membrane] + phosphatidate (1-16:1, 2-18:1) [endoplasmic reticulum membrane] + CTP [endoplasmic reticulum membrane] -> diphosphate [endoplasmic reticulum membrane] + CDP-diacylglycerol (1-16:1, 2-18:1) [endoplasmic reticulum membrane]
   Genes: CDS1
   Evidence: PMID 22345606

195. CDP-diacylglycerol synthase (1-16:1, 2-18:1), ER membrane (reversible) (r_2437_REV), EC 2.7.7.41
   1.61382 prot_P38221 [cytoplasm] + diphosphate [endoplasmic reticulum membrane] + CDP-diacylglycerol (1-16:1, 2-18:1) [endoplasmic reticulum membrane] -> H+ [endoplasmic reticulum membrane] + phosphatidate (1-16:1, 2-18:1) [endoplasmic reticulum membrane] + CTP [endoplasmic reticulum membrane]
   Genes: CDS1
   Evidence: PMID 22345606

196. CDP-diacylglycerol synthase (1-18:0, 2-18:1), ER membrane (r_2438), EC 2.7.7.41
   1.61382 prot_P38221 [cytoplasm] + H+ [endoplasmic reticulum membrane] + phosphatidate (1-18:0, 2-18:1) [endoplasmic reticulum membrane] + CTP [endoplasmic reticulum membrane] -> diphosphate [endoplasmic reticulum membrane] + CDP-diacylglycerol (1-18:0, 2-18:1) [endoplasmic reticulum membrane]
   Genes: CDS1
   Evidence: PMID 22345606

197. CDP-diacylglycerol synthase (1-18:0, 2-18:1), ER membrane (reversible) (r_2438_REV), EC 2.7.7.41
   1.61382 prot_P38221 [cytoplasm] + diphosphate [endoplasmic reticulum membrane] + CDP-diacylglycerol (1-18:0, 2-18:1) [endoplasmic reticulum membrane] -> H+ [endoplasmic reticulum membrane] + phosphatidate (1-18:0, 2-18:1) [endoplasmic reticulum membrane] + CTP [endoplasmic reticulum membrane]
   Genes: CDS1
   Evidence: PMID 22345606

198. CDP-diacylglycerol synthase (1-18:1, 2-18:1), ER membrane (r_2439), EC 2.7.7.41
   1.61382 prot_P38221 [cytoplasm] + H+ [endoplasmic reticulum membrane] + phosphatidate (1-18:1, 2-18:1) [endoplasmic reticulum membrane] + CTP [endoplasmic reticulum membrane] -> diphosphate [endoplasmic reticulum membrane] + CDP-diacylglycerol (1-18:1, 2-18:1) [endoplasmic reticulum membrane]
   Genes: CDS1
   Evidence: PMID 22345606

199. CDP-diacylglycerol synthase (1-18:1, 2-18:1), ER membrane (reversible) (r_2439_REV), EC 2.7.7.41
   1.61382 prot_P38221 [cytoplasm] + diphosphate [endoplasmic reticulum membrane] + CDP-diacylglycerol (1-18:1, 2-18:1) [endoplasmic reticulum membrane] -> H+ [endoplasmic reticulum membrane] + phosphatidate (1-18:1, 2-18:1) [endoplasmic reticulum membrane] + CTP [endoplasmic reticulum membrane]
   Genes: CDS1
   Evidence: PMID 22345606

200. DAG kinase (1-16:0, 2-16:1), ER membrane (r_2512), EC 2.7.1.174
   11.8041 prot_Q12382 [cytoplasm] + H+ [endoplasmic reticulum membrane] + diglyceride (1-16:0, 2-16:1) [endoplasmic reticulum membrane] + CTP [endoplasmic reticulum membrane] -> phosphatidate (1-16:0, 2-16:1) [endoplasmic reticulum membrane] + CDP [endoplasmic reticulum membrane]
   Genes: DGK1
   Evidence: PMID 22345606
   Note: model.S(1281,1204) curated (PR #222)

201. DAG kinase (1-16:1, 2-16:1), ER membrane (r_2513), EC 2.7.1.174
   11.8041 prot_Q12382 [cytoplasm] + H+ [endoplasmic reticulum membrane] + diglyceride (1-16:1, 2-16:1) [endoplasmic reticulum membrane] + CTP [endoplasmic reticulum membrane] -> phosphatidate (1-16:1, 2-16:1) [endoplasmic reticulum membrane] + CDP [endoplasmic reticulum membrane]
   Genes: DGK1
   Evidence: PMID 22345606
   Note: model.S(1281,1205) curated (PR #222)

202. DAG kinase (1-18:0, 2-16:1), ER membrane (r_2514), EC 2.7.1.174
   11.8041 prot_Q12382 [cytoplasm] + H+ [endoplasmic reticulum membrane] + diglyceride (1-18:0, 2-16:1) [endoplasmic reticulum membrane] + CTP [endoplasmic reticulum membrane] -> phosphatidate (1-18:0, 2-16:1) [endoplasmic reticulum membrane] + CDP [endoplasmic reticulum membrane]
   Genes: DGK1
   Evidence: PMID 22345606
   Note: model.S(1281,1206) curated (PR #222)

203. DAG kinase (1-18:1, 2-16:1), ER membrane (r_2515), EC 2.7.1.174
   11.8041 prot_Q12382 [cytoplasm] + H+ [endoplasmic reticulum membrane] + diglyceride (1-18:1, 2-16:1) [endoplasmic reticulum membrane] + CTP [endoplasmic reticulum membrane] -> phosphatidate (1-18:1, 2-16:1) [endoplasmic reticulum membrane] + CDP [endoplasmic reticulum membrane]
   Genes: DGK1
   Evidence: PMID 22345606
   Note: model.S(1281,1207) curated (PR #222)

204. DAG kinase (1-16:0, 2-18:1), ER membrane (r_2516), EC 2.7.1.174
   11.8041 prot_Q12382 [cytoplasm] + H+ [endoplasmic reticulum membrane] + diglyceride (1-16:0, 2-18:1) [endoplasmic reticulum membrane] + CTP [endoplasmic reticulum membrane] -> phosphatidate (1-16:0, 2-18:1) [endoplasmic reticulum membrane] + CDP [endoplasmic reticulum membrane]
   Genes: DGK1
   Evidence: PMID 22345606
   Note: model.S(1281,1208) curated (PR #222)

205. DAG kinase (1-16:1, 2-18:1), ER membrane (r_2517), EC 2.7.1.174
   11.8041 prot_Q12382 [cytoplasm] + H+ [endoplasmic reticulum membrane] + diglyceride (1-16:1, 2-18:1) [endoplasmic reticulum membrane] + CTP [endoplasmic reticulum membrane] -> phosphatidate (1-16:1, 2-18:1) [endoplasmic reticulum membrane] + CDP [endoplasmic reticulum membrane]
   Genes: DGK1
   Evidence: PMID 22345606
   Note: model.S(1281,1209) curated (PR #222)

206. DAG kinase (1-18:0, 2-18:1), ER membrane (r_2518), EC 2.7.1.174
   11.8041 prot_Q12382 [cytoplasm] + H+ [endoplasmic reticulum membrane] + diglyceride (1-18:0, 2-18:1) [endoplasmic reticulum membrane] + CTP [endoplasmic reticulum membrane] -> phosphatidate (1-18:0, 2-18:1) [endoplasmic reticulum membrane] + CDP [endoplasmic reticulum membrane]
   Genes: DGK1
   Evidence: PMID 22345606
   Note: model.S(1281,1210) curated (PR #222)

207. DAG kinase (1-18:1, 2-18:1), ER membrane (r_2519), EC 2.7.1.174
   11.8041 prot_Q12382 [cytoplasm] + H+ [endoplasmic reticulum membrane] + diglyceride (1-18:1, 2-18:1) [endoplasmic reticulum membrane] + CTP [endoplasmic reticulum membrane] -> phosphatidate (1-18:1, 2-18:1) [endoplasmic reticulum membrane] + CDP [endoplasmic reticulum membrane]
   Genes: DGK1
   Evidence: PMID 22345606
   Note: model.S(1281,1211) curated (PR #222)

208. PS synthase (1-18:1, 2-18:1), ER membrane (r_2453), EC 2.7.8.8
   0.0263291 prot_P08456 [cytoplasm] + CDP-diacylglycerol (1-18:1, 2-18:1) [endoplasmic reticulum membrane] + L-serine [endoplasmic reticulum membrane] -> 2 H+ [endoplasmic reticulum membrane] + CMP [endoplasmic reticulum membrane] + phosphatidyl-L-serine (1-18:1, 2-18:1) [endoplasmic reticulum membrane]
   Genes: CHO1
   Evidence: PMID 22345606
   Note: model.S(1281,1145) curated (PR #222)

209. PS synthase (1-18:0, 2-18:1), ER membrane (r_2452), EC 2.7.8.8
   0.0263291 prot_P08456 [cytoplasm] + CDP-diacylglycerol (1-18:0, 2-18:1) [endoplasmic reticulum membrane] + L-serine [endoplasmic reticulum membrane] -> 2 H+ [endoplasmic reticulum membrane] + CMP [endoplasmic reticulum membrane] + phosphatidyl-L-serine (1-18:0, 2-18:1) [endoplasmic reticulum membrane]
   Genes: CHO1
   Evidence: PMID 22345606
   Note: model.S(1281,1144) curated (PR #222)

210. PS synthase (1-16:1, 2-18:1), ER membrane (r_2451), EC 2.7.8.8
   0.0263291 prot_P08456 [cytoplasm] + CDP-diacylglycerol (1-16:1, 2-18:1) [endoplasmic reticulum membrane] + L-serine [endoplasmic reticulum membrane] -> 2 H+ [endoplasmic reticulum membrane] + CMP [endoplasmic reticulum membrane] + phosphatidyl-L-serine (1-16:1, 2-18:1) [endoplasmic reticulum membrane]
   Genes: CHO1
   Evidence: PMID 22345606
   Note: model.S(1281,1143) curated (PR #222)

211. PS synthase (1-16:0, 2-18:1), ER membrane (r_2450), EC 2.7.8.8
   0.0263291 prot_P08456 [cytoplasm] + CDP-diacylglycerol (1-16:0, 2-18:1) [endoplasmic reticulum membrane] + L-serine [endoplasmic reticulum membrane] -> 2 H+ [endoplasmic reticulum membrane] + CMP [endoplasmic reticulum membrane] + phosphatidyl-L-serine (1-16:0, 2-18:1) [endoplasmic reticulum membrane]
   Genes: CHO1
   Evidence: PMID 22345606
   Note: model.S(1281,1142) curated (PR #222)

212. PS synthase (1-18:1, 2-16:1), ER membrane (r_2449), EC 2.7.8.8
   0.0263291 prot_P08456 [cytoplasm] + CDP-diacylglycerol (1-18:1, 2-16:1) [endoplasmic reticulum membrane] + L-serine [endoplasmic reticulum membrane] -> 2 H+ [endoplasmic reticulum membrane] + CMP [endoplasmic reticulum membrane] + phosphatidyl-L-serine (1-18:1, 2-16:1) [endoplasmic reticulum membrane]
   Genes: CHO1
   Evidence: PMID 22345606
   Note: model.S(1281,1141) curated (PR #222)

213. PS synthase (1-18:0, 2-16:1), ER membrane (r_2448), EC 2.7.8.8
   0.0263291 prot_P08456 [cytoplasm] + CDP-diacylglycerol (1-18:0, 2-16:1) [endoplasmic reticulum membrane] + L-serine [endoplasmic reticulum membrane] -> 2 H+ [endoplasmic reticulum membrane] + CMP [endoplasmic reticulum membrane] + phosphatidyl-L-serine (1-18:0, 2-16:1) [endoplasmic reticulum membrane]
   Genes: CHO1
   Evidence: PMID 22345606
   Note: model.S(1281,1140) curated (PR #222)

214. PS synthase (1-16:1, 2-16:1), ER membrane (r_2447), EC 2.7.8.8
   0.0263291 prot_P08456 [cytoplasm] + CDP-diacylglycerol (1-16:1, 2-16:1) [endoplasmic reticulum membrane] + L-serine [endoplasmic reticulum membrane] -> 2 H+ [endoplasmic reticulum membrane] + CMP [endoplasmic reticulum membrane] + phosphatidyl-L-serine (1-16:1, 2-16:1) [endoplasmic reticulum membrane]
   Genes: CHO1
   Evidence: PMID 22345606
   Note: model.S(1281,1139) curated (PR #222)

215. PS synthase (1-16:0, 2-16:1), ER membrane (r_2446), EC 2.7.8.8
   0.0263291 prot_P08456 [cytoplasm] + CDP-diacylglycerol (1-16:0, 2-16:1) [endoplasmic reticulum membrane] + L-serine [endoplasmic reticulum membrane] -> 2 H+ [endoplasmic reticulum membrane] + CMP [endoplasmic reticulum membrane] + phosphatidyl-L-serine (1-16:0, 2-16:1) [endoplasmic reticulum membrane]
   Genes: CHO1
   Evidence: PMID 22345606
   Note: model.S(1281,1138) curated (PR #222)

216. CDP-diacylglycerol synthase (1-16:0, 2-16:1), mitochondrial membrane (r_2440), EC 2.7.7.41
   1.61382 prot_P38221 [cytoplasm] + phosphatidate (1-16:0, 2-16:1) [mitochondrial membrane] + CTP [mitochondrial membrane] + H+ [mitochondrial membrane] -> diphosphate [mitochondrial membrane] + CDP-diacylglycerol (1-16:0, 2-16:1) [mitochondrial membrane]
   Genes: CDS1
   Evidence: PMID 22345606

217. CDP-diacylglycerol synthase (1-16:0, 2-16:1), mitochondrial membrane (reversible) (r_2440_REV), EC 2.7.7.41
   1.61382 prot_P38221 [cytoplasm] + diphosphate [mitochondrial membrane] + CDP-diacylglycerol (1-16:0, 2-16:1) [mitochondrial membrane] -> phosphatidate (1-16:0, 2-16:1) [mitochondrial membrane] + CTP [mitochondrial membrane] + H+ [mitochondrial membrane]
   Genes: CDS1
   Evidence: PMID 22345606

218. CDP-diacylglycerol synthase (1-16:1, 2-16:1), mitochondrial membrane (r_2441), EC 2.7.7.41
   1.61382 prot_P38221 [cytoplasm] + CTP [mitochondrial membrane] + H+ [mitochondrial membrane] + phosphatidate (1-16:1, 2-16:1) [mitochondrial membrane] -> diphosphate [mitochondrial membrane] + CDP-diacylglycerol (1-16:1, 2-16:1) [mitochondrial membrane]
   Genes: CDS1
   Evidence: PMID 22345606

219. CDP-diacylglycerol synthase (1-16:1, 2-16:1), mitochondrial membrane (reversible) (r_2441_REV), EC 2.7.7.41
   1.61382 prot_P38221 [cytoplasm] + diphosphate [mitochondrial membrane] + CDP-diacylglycerol (1-16:1, 2-16:1) [mitochondrial membrane] -> CTP [mitochondrial membrane] + H+ [mitochondrial membrane] + phosphatidate (1-16:1, 2-16:1) [mitochondrial membrane]
   Genes: CDS1
   Evidence: PMID 22345606

220. CDP-diacylglycerol synthase (1-18:0, 2-16:1), mitochondrial membrane (r_2442), EC 2.7.7.41
   1.61382 prot_P38221 [cytoplasm] + CTP [mitochondrial membrane] + H+ [mitochondrial membrane] + phosphatidate (1-18:0, 2-16:1) [mitochondrial membrane] -> diphosphate [mitochondrial membrane] + CDP-diacylglycerol (1-18:0, 2-16:1) [mitochondrial membrane]
   Genes: CDS1
   Evidence: PMID 22345606

221. CDP-diacylglycerol synthase (1-18:0, 2-16:1), mitochondrial membrane (reversible) (r_2442_REV), EC 2.7.7.41
   1.61382 prot_P38221 [cytoplasm] + diphosphate [mitochondrial membrane] + CDP-diacylglycerol (1-18:0, 2-16:1) [mitochondrial membrane] -> CTP [mitochondrial membrane] + H+ [mitochondrial membrane] + phosphatidate (1-18:0, 2-16:1) [mitochondrial membrane]
   Genes: CDS1
   Evidence: PMID 22345606

222. CDP-diacylglycerol synthase (1-18:1, 2-16:1), mitochondrial membrane (r_2443), EC 2.7.7.41
   1.61382 prot_P38221 [cytoplasm] + CTP [mitochondrial membrane] + H+ [mitochondrial membrane] + phosphatidate (1-18:1, 2-16:1) [mitochondrial membrane] -> diphosphate [mitochondrial membrane] + CDP-diacylglycerol (1-18:1, 2-16:1) [mitochondrial membrane]
   Genes: CDS1
   Evidence: PMID 22345606

223. CDP-diacylglycerol synthase (1-18:1, 2-16:1), mitochondrial membrane (reversible) (r_2443_REV), EC 2.7.7.41
   1.61382 prot_P38221 [cytoplasm] + diphosphate [mitochondrial membrane] + CDP-diacylglycerol (1-18:1, 2-16:1) [mitochondrial membrane] -> CTP [mitochondrial membrane] + H+ [mitochondrial membrane] + phosphatidate (1-18:1, 2-16:1) [mitochondrial membrane]
   Genes: CDS1
   Evidence: PMID 22345606

224. CDP-diacylglycerol synthase (1-16:0, 2-18:1), mitochondrial membrane (r_2444), EC 2.7.7.41
   1.61382 prot_P38221 [cytoplasm] + CTP [mitochondrial membrane] + H+ [mitochondrial membrane] + phosphatidate (1-16:0, 2-18:1) [mitochondrial membrane] -> diphosphate [mitochondrial membrane] + CDP-diacylglycerol (1-16:0, 2-18:1) [mitochondrial membrane]
   Genes: CDS1
   Evidence: PMID 22345606

225. CDP-diacylglycerol synthase (1-16:0, 2-18:1), mitochondrial membrane (reversible) (r_2444_REV), EC 2.7.7.41
   1.61382 prot_P38221 [cytoplasm] + diphosphate [mitochondrial membrane] + CDP-diacylglycerol (1-16:0, 2-18:1) [mitochondrial membrane] -> CTP [mitochondrial membrane] + H+ [mitochondrial membrane] + phosphatidate (1-16:0, 2-18:1) [mitochondrial membrane]
   Genes: CDS1
   Evidence: PMID 22345606

226. CDP-diacylglycerol synthase (1-16:1, 2-18:1), mitochondrial membrane (r_2445), EC 2.7.7.41
   1.61382 prot_P38221 [cytoplasm] + CTP [mitochondrial membrane] + H+ [mitochondrial membrane] + phosphatidate (1-16:1, 2-18:1) [mitochondrial membrane] -> diphosphate [mitochondrial membrane] + CDP-diacylglycerol (1-16:1, 2-18:1) [mitochondrial membrane]
   Genes: CDS1
   Evidence: PMID 22345606

227. CDP-diacylglycerol synthase (1-16:1, 2-18:1), mitochondrial membrane (reversible) (r_2445_REV), EC 2.7.7.41
   1.61382 prot_P38221 [cytoplasm] + diphosphate [mitochondrial membrane] + CDP-diacylglycerol (1-16:1, 2-18:1) [mitochondrial membrane] -> CTP [mitochondrial membrane] + H+ [mitochondrial membrane] + phosphatidate (1-16:1, 2-18:1) [mitochondrial membrane]
   Genes: CDS1
   Evidence: PMID 22345606

228. phosphatidylglycerolphosphate synthase (1-16:1, 2-18:1), mitochondrial membrane (r_2541), EC 2.7.8.5
   7.04772 prot_P25578 [cytoplasm] + CDP-diacylglycerol (1-16:1, 2-18:1) [mitochondrial membrane] + glycerol 3-phosphate [mitochondrial membrane] -> CMP [mitochondrial membrane] + 3-(3-sn-phosphatidyl)-sn-glycerol 1-phosphate (1-16:1, 2-18:1) [mitochondrial membrane]
   Genes: PGS1
   Evidence: PMID 22345606
   Note: model.S(1588,1233) curated (PR #222)

229. PGP phosphatase (1-16:1, 2-18:1), mitochondrial membrane (r_2547), EC 3.1.3.27
   0.242419 prot_P38812 [cytoplasm] + 3-(3-sn-phosphatidyl)-sn-glycerol 1-phosphate (1-16:1, 2-18:1) [mitochondrial membrane] + H2O [mitochondrial membrane] -> 2 H+ [mitochondrial membrane] + phosphate [mitochondrial membrane] + phosphatidylglycerol (1-16:1, 2-18:1) [mitochondrial membrane]
   Genes: GEP4
   Evidence: PMID 22345606
   Note: model.S(1588,1239) curated (PR #222)

230. CL synthase (1-16:0, 2-16:1, 3-16:1, 4-18:1), mitochondrial membrane (r_2553), EC 2.7.8.41
   4334.52 prot_Q07560 [cytoplasm] + CDP-diacylglycerol (1-16:0, 2-16:1) [mitochondrial membrane] + phosphatidylglycerol (1-16:1, 2-18:1) [mitochondrial membrane] -> 2 H+ [mitochondrial membrane] + CMP [mitochondrial membrane] + cardiolipin (1-16:0, 2-16:1, 3-16:1, 4-18:1) [mitochondrial membrane]
   Genes: CRD1
   Evidence: PMID 22345606
   Note: model.S(1588,1245) curated (PR #222)

231. CL (1-16:0, 2-16:1, 3-16:1, 4-18:1) phospholipase (1-position), mitochondrial membrane (r_2589), EC 3.5.1.-
   8.10821 prot_P53264 [cytoplasm] + H2O [mitochondrial membrane] + cardiolipin (1-16:0, 2-16:1, 3-16:1, 4-18:1) [mitochondrial membrane] -> H+ [mitochondrial membrane] + palmitate [mitochondrial membrane] + monolysocardiolipin (2-16:1, 3-16:1, 4-18:1) [mitochondrial membrane]
   Genes: CLD1
   Evidence: PMID 22345606

232. MLCL (2-16:1, 3-16:1, 4-18:1):PC (1-16:0, 2-16:1) acyltransferase, mitochondrial membrane (r_2660), EC 2.3.1.23
   0.889452 prot_Q06510 [cytoplasm] + monolysocardiolipin (2-16:1, 3-16:1, 4-18:1) [mitochondrial membrane] + phosphatidylcholine (1-16:0, 2-16:1) [mitochondrial membrane] -> cardiolipin (1-16:1, 2-16:1, 3-16:1, 4-18:1) [mitochondrial membrane] + 1-acylglycerophosphocholine (16:0) [mitochondrial membrane]
   Genes: TAZ1
   Evidence: PMID 22345606

233. MLCL (2-16:1, 3-16:1, 4-18:1):PC (1-16:0, 2-16:1) acyltransferase, mitochondrial membrane (reversible) (r_2660_REV), EC 2.3.1.23
   0.889452 prot_Q06510 [cytoplasm] + cardiolipin (1-16:1, 2-16:1, 3-16:1, 4-18:1) [mitochondrial membrane] + 1-acylglycerophosphocholine (16:0) [mitochondrial membrane] -> monolysocardiolipin (2-16:1, 3-16:1, 4-18:1) [mitochondrial membrane] + phosphatidylcholine (1-16:0, 2-16:1) [mitochondrial membrane]
   Genes: TAZ1
   Evidence: PMID 22345606

234. MLCL (2-16:1, 3-16:1, 4-18:1):PC (1-16:1, 2-16:1) acyltransferase, mitochondrial membrane (r_2661), EC 2.3.1.23
   0.889452 prot_Q06510 [cytoplasm] + monolysocardiolipin (2-16:1, 3-16:1, 4-18:1) [mitochondrial membrane] + phosphatidylcholine (1-16:1, 2-16:1) [mitochondrial membrane] -> cardiolipin (1-16:1, 2-16:1, 3-16:1, 4-18:1) [mitochondrial membrane] + 1-acylglycerophosphocholine (16:1) [mitochondrial membrane]
   Genes: TAZ1
   Evidence: PMID 22345606

235. MLCL (2-16:1, 3-16:1, 4-18:1):PC (1-16:1, 2-16:1) acyltransferase, mitochondrial membrane (reversible) (r_2661_REV), EC 2.3.1.23
   0.889452 prot_Q06510 [cytoplasm] + cardiolipin (1-16:1, 2-16:1, 3-16:1, 4-18:1) [mitochondrial membrane] + 1-acylglycerophosphocholine (16:1) [mitochondrial membrane] -> monolysocardiolipin (2-16:1, 3-16:1, 4-18:1) [mitochondrial membrane] + phosphatidylcholine (1-16:1, 2-16:1) [mitochondrial membrane]
   Genes: TAZ1
   Evidence: PMID 22345606

236. MLCL (2-16:1, 3-16:1, 4-18:1):PC (1-18:0, 2-16:1) acyltransferase, mitochondrial membrane (r_2662), EC 2.3.1.23
   0.889452 prot_Q06510 [cytoplasm] + monolysocardiolipin (2-16:1, 3-16:1, 4-18:1) [mitochondrial membrane] + phosphatidylcholine (1-18:0, 2-16:1) [mitochondrial membrane] -> cardiolipin (1-16:1, 2-16:1, 3-16:1, 4-18:1) [mitochondrial membrane] + 1-acylglycerophosphocholine (18:0) [mitochondrial membrane]
   Genes: TAZ1
   Evidence: PMID 22345606

237. MLCL (2-16:1, 3-16:1, 4-18:1):PC (1-18:0, 2-16:1) acyltransferase, mitochondrial membrane (reversible) (r_2662_REV), EC 2.3.1.23
   0.889452 prot_Q06510 [cytoplasm] + cardiolipin (1-16:1, 2-16:1, 3-16:1, 4-18:1) [mitochondrial membrane] + 1-acylglycerophosphocholine (18:0) [mitochondrial membrane] -> monolysocardiolipin (2-16:1, 3-16:1, 4-18:1) [mitochondrial membrane] + phosphatidylcholine (1-18:0, 2-16:1) [mitochondrial membrane]
   Genes: TAZ1
   Evidence: PMID 22345606

238. MLCL (2-16:1, 3-16:1, 4-18:1):PC (1-18:1, 2-16:1) acyltransferase, mitochondrial membrane (r_2663), EC 2.3.1.23
   0.889452 prot_Q06510 [cytoplasm] + monolysocardiolipin (2-16:1, 3-16:1, 4-18:1) [mitochondrial membrane] + phosphatidylcholine (1-18:1, 2-16:1) [mitochondrial membrane] -> cardiolipin (1-16:1, 2-16:1, 3-16:1, 4-18:1) [mitochondrial membrane] + 1-acylglycerophosphocholine (18:1) [mitochondrial membrane]
   Genes: TAZ1
   Evidence: PMID 22345606

239. MLCL (2-16:1, 3-16:1, 4-18:1):PC (1-18:1, 2-16:1) acyltransferase, mitochondrial membrane (reversible) (r_2663_REV), EC 2.3.1.23
   0.889452 prot_Q06510 [cytoplasm] + cardiolipin (1-16:1, 2-16:1, 3-16:1, 4-18:1) [mitochondrial membrane] + 1-acylglycerophosphocholine (18:1) [mitochondrial membrane] -> monolysocardiolipin (2-16:1, 3-16:1, 4-18:1) [mitochondrial membrane] + phosphatidylcholine (1-18:1, 2-16:1) [mitochondrial membrane]
   Genes: TAZ1
   Evidence: PMID 22345606

240. MLCL (2-16:1, 3-16:1, 4-18:1):PC (1-16:0, 2-18:1) acyltransferase, mitochondrial membrane (r_2664), EC 2.3.1.23
   0.889452 prot_Q06510 [cytoplasm] + monolysocardiolipin (2-16:1, 3-16:1, 4-18:1) [mitochondrial membrane] + phosphatidylcholine (1-16:0, 2-18:1) [mitochondrial membrane] -> cardiolipin (1-18:1, 2-16:1, 3-16:1, 4-18:1) [mitochondrial membrane] + 1-acylglycerophosphocholine (16:0) [mitochondrial membrane]
   Genes: TAZ1
   Evidence: PMID 22345606

241. MLCL (2-16:1, 3-16:1, 4-18:1):PC (1-16:0, 2-18:1) acyltransferase, mitochondrial membrane (reversible) (r_2664_REV), EC 2.3.1.23
   0.889452 prot_Q06510 [cytoplasm] + cardiolipin (1-18:1, 2-16:1, 3-16:1, 4-18:1) [mitochondrial membrane] + 1-acylglycerophosphocholine (16:0) [mitochondrial membrane] -> monolysocardiolipin (2-16:1, 3-16:1, 4-18:1) [mitochondrial membrane] + phosphatidylcholine (1-16:0, 2-18:1) [mitochondrial membrane]
   Genes: TAZ1
   Evidence: PMID 22345606

242. MLCL (2-16:1, 3-16:1, 4-18:1):PC (1-16:1, 2-18:1) acyltransferase, mitochondrial membrane (r_2665), EC 2.3.1.23
   0.889452 prot_Q06510 [cytoplasm] + monolysocardiolipin (2-16:1, 3-16:1, 4-18:1) [mitochondrial membrane] + phosphatidylcholine (1-16:1, 2-18:1) [mitochondrial membrane] -> cardiolipin (1-18:1, 2-16:1, 3-16:1, 4-18:1) [mitochondrial membrane] + 1-acylglycerophosphocholine (16:1) [mitochondrial membrane]
   Genes: TAZ1
   Evidence: PMID 22345606

243. MLCL (2-16:1, 3-16:1, 4-18:1):PC (1-16:1, 2-18:1) acyltransferase, mitochondrial membrane (reversible) (r_2665_REV), EC 2.3.1.23
   0.889452 prot_Q06510 [cytoplasm] + cardiolipin (1-18:1, 2-16:1, 3-16:1, 4-18:1) [mitochondrial membrane] + 1-acylglycerophosphocholine (16:1) [mitochondrial membrane] -> monolysocardiolipin (2-16:1, 3-16:1, 4-18:1) [mitochondrial membrane] + phosphatidylcholine (1-16:1, 2-18:1) [mitochondrial membrane]
   Genes: TAZ1
   Evidence: PMID 22345606

244. MLCL (2-16:1, 3-16:1, 4-18:1):PC (1-18:0, 2-18:1) acyltransferase, mitochondrial membrane (r_2666), EC 2.3.1.23
   0.889452 prot_Q06510 [cytoplasm] + monolysocardiolipin (2-16:1, 3-16:1, 4-18:1) [mitochondrial membrane] + phosphatidylcholine (1-18:0, 2-18:1) [mitochondrial membrane] -> cardiolipin (1-18:1, 2-16:1, 3-16:1, 4-18:1) [mitochondrial membrane] + 1-acylglycerophosphocholine (18:0) [mitochondrial membrane]
   Genes: TAZ1
   Evidence: PMID 22345606

245. MLCL (2-16:1, 3-16:1, 4-18:1):PC (1-18:0, 2-18:1) acyltransferase, mitochondrial membrane (reversible) (r_2666_REV), EC 2.3.1.23
   0.889452 prot_Q06510 [cytoplasm] + cardiolipin (1-18:1, 2-16:1, 3-16:1, 4-18:1) [mitochondrial membrane] + 1-acylglycerophosphocholine (18:0) [mitochondrial membrane] -> monolysocardiolipin (2-16:1, 3-16:1, 4-18:1) [mitochondrial membrane] + phosphatidylcholine (1-18:0, 2-18:1) [mitochondrial membrane]
   Genes: TAZ1
   Evidence: PMID 22345606

246. MLCL (2-16:1, 3-16:1, 4-18:1):PC (1-18:1, 2-18:1) acyltransferase, mitochondrial membrane (r_2667), EC 2.3.1.23
   0.889452 prot_Q06510 [cytoplasm] + monolysocardiolipin (2-16:1, 3-16:1, 4-18:1) [mitochondrial membrane] + phosphatidylcholine (1-18:1, 2-18:1) [mitochondrial membrane] -> cardiolipin (1-18:1, 2-16:1, 3-16:1, 4-18:1) [mitochondrial membrane] + 1-acylglycerophosphocholine (18:1) [mitochondrial membrane]
   Genes: TAZ1
   Evidence: PMID 22345606

247. MLCL (2-16:1, 3-16:1, 4-18:1):PC (1-18:1, 2-18:1) acyltransferase, mitochondrial membrane (reversible) (r_2667_REV), EC 2.3.1.23
   0.889452 prot_Q06510 [cytoplasm] + cardiolipin (1-18:1, 2-16:1, 3-16:1, 4-18:1) [mitochondrial membrane] + 1-acylglycerophosphocholine (18:1) [mitochondrial membrane] -> monolysocardiolipin (2-16:1, 3-16:1, 4-18:1) [mitochondrial membrane] + phosphatidylcholine (1-18:1, 2-18:1) [mitochondrial membrane]
   Genes: TAZ1
   Evidence: PMID 22345606

248. MLCL (2-16:1, 3-16:0, 4-16:1):PC (1-18:1, 2-18:1) acyltransferase, mitochondrial membrane (r_2627), EC 2.3.1.23
   0.889452 prot_Q06510 [cytoplasm] + monolysocardiolipin (2-16:1, 3-16:0, 4-16:1) [mitochondrial membrane] + phosphatidylcholine (1-18:1, 2-18:1) [mitochondrial membrane] -> cardiolipin (1-18:1, 2-16:1, 3-16:0, 4-16:1) [mitochondrial membrane] + 1-acylglycerophosphocholine (18:1) [mitochondrial membrane]
   Genes: TAZ1
   Evidence: PMID 22345606

249. CL (1-18:1, 2-16:1, 3-16:0, 4-16:1) phospholipase (3-position), mitochondrial membrane (r_2611), EC 3.5.1.-
   8.10821 prot_P53264 [cytoplasm] + H2O [mitochondrial membrane] + cardiolipin (1-18:1, 2-16:1, 3-16:0, 4-16:1) [mitochondrial membrane] -> H+ [mitochondrial membrane] + palmitate [mitochondrial membrane] + monolysocardiolipin (1-18:1, 2-16:1, 4-16:1) [mitochondrial membrane]
   Genes: CLD1
   Evidence: PMID 22345606

250. MLCL (1-18:1, 2-16:1, 4-16:1):PC (1-16:0, 2-16:1) acyltransferase, mitochondrial membrane (r_2764), EC 2.3.1.23
   0.889452 prot_Q06510 [cytoplasm] + monolysocardiolipin (1-18:1, 2-16:1, 4-16:1) [mitochondrial membrane] + phosphatidylcholine (1-16:0, 2-16:1) [mitochondrial membrane] -> cardiolipin (1-18:1, 2-16:1, 3-16:1, 4-16:1) [mitochondrial membrane] + 1-acylglycerophosphocholine (16:0) [mitochondrial membrane]
   Genes: TAZ1
   Evidence: PMID 22345606

251. MLCL (2-16:1, 3-16:1, 4-16:1):PC (1-16:0, 2-18:1) acyltransferase, mitochondrial membrane (reversible) (r_2632_REV), EC 2.3.1.23
   0.889452 prot_Q06510 [cytoplasm] + cardiolipin (1-18:1, 2-16:1, 3-16:1, 4-16:1) [mitochondrial membrane] + 1-acylglycerophosphocholine (16:0) [mitochondrial membrane] -> monolysocardiolipin (2-16:1, 3-16:1, 4-16:1) [mitochondrial membrane] + phosphatidylcholine (1-16:0, 2-18:1) [mitochondrial membrane]
   Genes: TAZ1
   Evidence: PMID 22345606

252. MLCL (2-16:1, 3-16:1, 4-16:1):PC (1-16:0, 2-16:1) acyltransferase, mitochondrial membrane (r_2628), EC 2.3.1.23
   0.889452 prot_Q06510 [cytoplasm] + monolysocardiolipin (2-16:1, 3-16:1, 4-16:1) [mitochondrial membrane] + phosphatidylcholine (1-16:0, 2-16:1) [mitochondrial membrane] -> cardiolipin (1-16:1, 2-16:1, 3-16:1, 4-16:1) [mitochondrial membrane] + 1-acylglycerophosphocholine (16:0) [mitochondrial membrane]
   Genes: TAZ1
   Evidence: PMID 22345606

253. MLCL (2-16:1, 3-16:1, 4-16:1):PC (1-16:0, 2-16:1) acyltransferase, mitochondrial membrane (reversible) (r_2628_REV), EC 2.3.1.23
   0.889452 prot_Q06510 [cytoplasm] + cardiolipin (1-16:1, 2-16:1, 3-16:1, 4-16:1) [mitochondrial membrane] + 1-acylglycerophosphocholine (16:0) [mitochondrial membrane] -> monolysocardiolipin (2-16:1, 3-16:1, 4-16:1) [mitochondrial membrane] + phosphatidylcholine (1-16:0, 2-16:1) [mitochondrial membrane]
   Genes: TAZ1
   Evidence: PMID 22345606

254. MLCL (2-16:1, 3-16:1, 4-16:1):PC (1-16:1, 2-16:1) acyltransferase, mitochondrial membrane (r_2629), EC 2.3.1.23
   0.889452 prot_Q06510 [cytoplasm] + monolysocardiolipin (2-16:1, 3-16:1, 4-16:1) [mitochondrial membrane] + phosphatidylcholine (1-16:1, 2-16:1) [mitochondrial membrane] -> cardiolipin (1-16:1, 2-16:1, 3-16:1, 4-16:1) [mitochondrial membrane] + 1-acylglycerophosphocholine (16:1) [mitochondrial membrane]
   Genes: TAZ1
   Evidence: PMID 22345606

255. MLCL (2-16:1, 3-16:1, 4-16:1):PC (1-16:1, 2-16:1) acyltransferase, mitochondrial membrane (reversible) (r_2629_REV), EC 2.3.1.23
   0.889452 prot_Q06510 [cytoplasm] + cardiolipin (1-16:1, 2-16:1, 3-16:1, 4-16:1) [mitochondrial membrane] + 1-acylglycerophosphocholine (16:1) [mitochondrial membrane] -> monolysocardiolipin (2-16:1, 3-16:1, 4-16:1) [mitochondrial membrane] + phosphatidylcholine (1-16:1, 2-16:1) [mitochondrial membrane]
   Genes: TAZ1
   Evidence: PMID 22345606

256. MLCL (2-16:1, 3-16:1, 4-16:1):PC (1-18:0, 2-16:1) acyltransferase, mitochondrial membrane (r_2630), EC 2.3.1.23
   0.889452 prot_Q06510 [cytoplasm] + monolysocardiolipin (2-16:1, 3-16:1, 4-16:1) [mitochondrial membrane] + phosphatidylcholine (1-18:0, 2-16:1) [mitochondrial membrane] -> cardiolipin (1-16:1, 2-16:1, 3-16:1, 4-16:1) [mitochondrial membrane] + 1-acylglycerophosphocholine (18:0) [mitochondrial membrane]
   Genes: TAZ1
   Evidence: PMID 22345606

257. MLCL (2-16:1, 3-16:1, 4-16:1):PC (1-18:0, 2-16:1) acyltransferase, mitochondrial membrane (reversible) (r_2630_REV), EC 2.3.1.23
   0.889452 prot_Q06510 [cytoplasm] + cardiolipin (1-16:1, 2-16:1, 3-16:1, 4-16:1) [mitochondrial membrane] + 1-acylglycerophosphocholine (18:0) [mitochondrial membrane] -> monolysocardiolipin (2-16:1, 3-16:1, 4-16:1) [mitochondrial membrane] + phosphatidylcholine (1-18:0, 2-16:1) [mitochondrial membrane]
   Genes: TAZ1
   Evidence: PMID 22345606

258. MLCL (2-16:1, 3-16:1, 4-16:1):PC (1-18:1, 2-16:1) acyltransferase, mitochondrial membrane (r_2631), EC 2.3.1.23
   0.889452 prot_Q06510 [cytoplasm] + monolysocardiolipin (2-16:1, 3-16:1, 4-16:1) [mitochondrial membrane] + phosphatidylcholine (1-18:1, 2-16:1) [mitochondrial membrane] -> cardiolipin (1-16:1, 2-16:1, 3-16:1, 4-16:1) [mitochondrial membrane] + 1-acylglycerophosphocholine (18:1) [mitochondrial membrane]
   Genes: TAZ1
   Evidence: PMID 22345606

259. MLCL (2-16:1, 3-16:1, 4-16:1):PC (1-18:1, 2-16:1) acyltransferase, mitochondrial membrane (reversible) (r_2631_REV), EC 2.3.1.23
   0.889452 prot_Q06510 [cytoplasm] + cardiolipin (1-16:1, 2-16:1, 3-16:1, 4-16:1) [mitochondrial membrane] + 1-acylglycerophosphocholine (18:1) [mitochondrial membrane] -> monolysocardiolipin (2-16:1, 3-16:1, 4-16:1) [mitochondrial membrane] + phosphatidylcholine (1-18:1, 2-16:1) [mitochondrial membrane]
   Genes: TAZ1
   Evidence: PMID 22345606

260. MLCL (2-16:1, 3-16:1, 4-16:1):PC (1-16:0, 2-18:1) acyltransferase, mitochondrial membrane (r_2632), EC 2.3.1.23
   0.889452 prot_Q06510 [cytoplasm] + monolysocardiolipin (2-16:1, 3-16:1, 4-16:1) [mitochondrial membrane] + phosphatidylcholine (1-16:0, 2-18:1) [mitochondrial membrane] -> cardiolipin (1-18:1, 2-16:1, 3-16:1, 4-16:1) [mitochondrial membrane] + 1-acylglycerophosphocholine (16:0) [mitochondrial membrane]
   Genes: TAZ1
   Evidence: PMID 22345606

261. MLCL (2-16:1, 3-16:1, 4-16:1):PC (1-16:1, 2-18:1) acyltransferase, mitochondrial membrane (reversible) (r_2633_REV), EC 2.3.1.23
   0.889452 prot_Q06510 [cytoplasm] + cardiolipin (1-18:1, 2-16:1, 3-16:1, 4-16:1) [mitochondrial membrane] + 1-acylglycerophosphocholine (16:1) [mitochondrial membrane] -> monolysocardiolipin (2-16:1, 3-16:1, 4-16:1) [mitochondrial membrane] + phosphatidylcholine (1-16:1, 2-18:1) [mitochondrial membrane]
   Genes: TAZ1
   Evidence: PMID 22345606

262. MLCL (2-16:1, 3-16:1, 4-16:1):PC (1-16:1, 2-18:1) acyltransferase, mitochondrial membrane (r_2633), EC 2.3.1.23
   0.889452 prot_Q06510 [cytoplasm] + monolysocardiolipin (2-16:1, 3-16:1, 4-16:1) [mitochondrial membrane] + phosphatidylcholine (1-16:1, 2-18:1) [mitochondrial membrane] -> cardiolipin (1-18:1, 2-16:1, 3-16:1, 4-16:1) [mitochondrial membrane] + 1-acylglycerophosphocholine (16:1) [mitochondrial membrane]
   Genes: TAZ1
   Evidence: PMID 22345606

263. MLCL (2-16:1, 3-16:1, 4-16:1):PC (1-18:0, 2-18:1) acyltransferase, mitochondrial membrane (reversible) (r_2634_REV), EC 2.3.1.23
   0.889452 prot_Q06510 [cytoplasm] + cardiolipin (1-18:1, 2-16:1, 3-16:1, 4-16:1) [mitochondrial membrane] + 1-acylglycerophosphocholine (18:0) [mitochondrial membrane] -> monolysocardiolipin (2-16:1, 3-16:1, 4-16:1) [mitochondrial membrane] + phosphatidylcholine (1-18:0, 2-18:1) [mitochondrial membrane]
   Genes: TAZ1
   Evidence: PMID 22345606

264. MLCL (2-16:1, 3-16:1, 4-16:1):PC (1-18:0, 2-18:1) acyltransferase, mitochondrial membrane (r_2634), EC 2.3.1.23
   0.889452 prot_Q06510 [cytoplasm] + monolysocardiolipin (2-16:1, 3-16:1, 4-16:1) [mitochondrial membrane] + phosphatidylcholine (1-18:0, 2-18:1) [mitochondrial membrane] -> cardiolipin (1-18:1, 2-16:1, 3-16:1, 4-16:1) [mitochondrial membrane] + 1-acylglycerophosphocholine (18:0) [mitochondrial membrane]
   Genes: TAZ1
   Evidence: PMID 22345606

265. MLCL (2-16:1, 3-16:1, 4-16:1):PC (1-18:1, 2-18:1) acyltransferase, mitochondrial membrane (reversible) (r_2635_REV), EC 2.3.1.23
   0.889452 prot_Q06510 [cytoplasm] + cardiolipin (1-18:1, 2-16:1, 3-16:1, 4-16:1) [mitochondrial membrane] + 1-acylglycerophosphocholine (18:1) [mitochondrial membrane] -> monolysocardiolipin (2-16:1, 3-16:1, 4-16:1) [mitochondrial membrane] + phosphatidylcholine (1-18:1, 2-18:1) [mitochondrial membrane]
   Genes: TAZ1
   Evidence: PMID 22345606